One subsystem of output_orthofinder_from_IAI1 (PaulineGHG/aucomana), a genome-scale metabolic model of an organism or community that the file does not name: 4 reactions and 4 genes.

1. glucokinase
   D-glucopyranose + ATP => D-glucopyranose 6-phosphate + ADP + H+  (cytosol)
   Genes: UTI89_C2720

2. glucosephosphate isomerase
   D-glucopyranose 6-phosphate <=> β-D-fructofuranose 6-phosphate  (cytosol)
   Genes: UTI89_C4593

3. L-glutamine:D-fructose-6-phosphate aminotransferase
   β-D-fructofuranose 6-phosphate + L-glutamine <=> L-glutamate + D-glucosamine 6-phosphate  (cytosol)
   Genes: UTI89_C4281

4. fused N-acetyl glucosamine-1-phosphate uridyltransferase; glucosamine-1-phosphate acetyl transferase
   UTP + H+ + N-acetyl-α-D-glucosamine 1-phosphate => UDP-N-acetyl-α-D-glucosamine + diphosphate  (cytosol)
   Genes: UTI89_C4282

Subsystem: UDP-N-acetyl-D-glucosamine biosynthesis II